# Biosynthesis of secondary metabolites - Rheinheimera sp. F8 (part 2 of 2)
KEGG pathway rhei01110
Organism: Rheinheimera sp. F8 (Prokaryotes > Bacteria > other Gammaproteobacteria > Rheinheimera)
Genes are placed on KEGG's reference pathway by orthology. The organism may not use every step.

Further reactions:
- trans,trans-Farnesyl diphosphate <=> all-trans-Octaprenyl diphosphate. trans,trans-Farnesyl diphosphate + 5 Isopentenyl diphosphate <=> all-trans-Octaprenyl diphosphate + 5 Diphosphate (R09248, EC 2.5.1.90). Catalysed by octaprenyl-diphosphate synthase: ATY27_06600, ATY27_18260.
- Acyl-carrier protein + Malonyl-CoA <=> Malonyl-[acyl-carrier protein]. Malonyl-CoA + Acyl-carrier protein <=> CoA + Malonyl-[acyl-carrier protein] (R01626, EC 2.3.1.39). Catalysed by [acyl-carrier-protein] S-malonyltransferase: ATY27_14190.
- Acetyl-CoA <=> Malonyl-CoA. ATP + Acetyl-CoA + HCO3- <=> ADP + Orthophosphate + Malonyl-CoA (R00742, EC 6.4.1.2). Catalysed by acetyl-CoA carboxylase, biotin carboxylase subunit: ATY27_09640; acetyl-CoA carboxylase carboxyl transferase subunit alpha: ATY27_01235; acetyl-CoA carboxylase carboxyl transferase subunit beta: ATY27_01005; acetyl-CoA carboxylase biotin carboxyl carrier protein: ATY27_09645.
- Propanoyl-CoA + Acetyl-CoA <=> 2-Methylacetoacetyl-CoA. Propanoyl-CoA + Acetyl-CoA <=> CoA + 2-Methylacetoacetyl-CoA (R00927, EC 2.3.1.16). Catalysed by acetyl-CoA acyltransferase: fadA, ATY27_03810, ATY27_13130.
- cis-beta-D-Glucosyl-2-hydroxycinnamate <=> cis-2-Hydroxycinnamate. cis-beta-D-Glucosyl-2-hydroxycinnamate + H2O <=> cis-2-Hydroxycinnamate + D-Glucose (R04998, EC 3.2.1.21). Catalysed by beta-glucosidase: ATY27_01550; beta-glucosidase: ATY27_01515.
- Malonyl-CoA <=> Dodecanoyl-[acyl-carrier protein]. Malonyl-CoA + Acetyl-CoA <=> Dodecanoyl-[acyl-carrier protein] (R11671). Catalysed by 3-oxoacyl-[acyl-carrier protein] reductase: fabG (ATY27_14110), fabG (ATY27_14195); [acyl-carrier-protein] S-malonyltransferase: ATY27_14190.
- L-Aspartate <=> Oxaloacetate. L-Aspartate + 2-Oxoglutarate <=> Oxaloacetate + L-Glutamate (R00355, EC 2.6.1.1). Catalysed by aspartate aminotransferase: ATY27_01830.
- Pyruvate <=> Phosphoenolpyruvate. ATP + Pyruvate + H2O <=> AMP + Phosphoenolpyruvate + Orthophosphate (R00199, EC 2.7.9.2). Catalysed by pyruvate, water dikinase: ATY27_14965.
- Pyruvate <=> Phosphoenolpyruvate. ATP + Pyruvate <=> ADP + Phosphoenolpyruvate (R00200, EC 2.7.1.40). Catalysed by pyruvate kinase: ATY27_14715.
- Pyruvate <=> Acetyl-CoA. Pyruvate + CoA + NAD+ <=> Acetyl-CoA + CO2 + NADH + H+ (R00209, EC 1.2.1.104). Catalysed by pyruvate dehydrogenase E1 component: aceE (ATY27_09145); dihydrolipoyl dehydrogenase: ATY27_09155; pyruvate dehydrogenase E2 component (dihydrolipoyllysine-residue acetyltransferase): aceF (ATY27_09150).
- 4-Coumarate <=> 4-Hydroxystyrene. 4-Coumarate <=> 4-Hydroxystyrene + CO2 (R02952, EC 4.1.1.102). Catalysed by flavin prenyltransferase: ATY27_09935.
- Sinapyl alcohol <=> Syringyl lignin (R03919, EC 1.11.1.21). Catalysed by catalase-peroxidase: ATY27_05520, ATY27_11425.
- L-Tyrosine <=> 3-(4-Hydroxyphenyl)pyruvate. L-Tyrosine + 2-Oxoglutarate <=> 3-(4-Hydroxyphenyl)pyruvate + L-Glutamate (R00734, EC 2.6.1.1, 2.6.1.9). Catalysed by aspartate aminotransferase: ATY27_01830; histidinol-phosphate aminotransferase: ATY27_00600.
- Coniferyl alcohol <=> Guaiacyl lignin (R02596, EC 1.11.1.21). Catalysed by catalase-peroxidase: ATY27_05520, ATY27_11425.
- 4-Coumaryl alcohol <=> p-Hydroxyphenyl lignin (R04007, EC 1.11.1.21). Catalysed by catalase-peroxidase: ATY27_05520, ATY27_11425.
- Dimethylallyl diphosphate <=> tRNA containing 6-isopentenyladenosine. Dimethylallyl diphosphate + tRNA adenine <=> Diphosphate + tRNA containing 6-isopentenyladenosine (R01122, EC 2.5.1.75). Catalysed by tRNA dimethylallyltransferase: ATY27_09775.
- Dimethylallyl diphosphate <=> 1-Hydroxy-2-methyl-2-butenyl 4-diphosphate. Dimethylallyl diphosphate + 2 Oxidized ferredoxin + H2O <=> 1-Hydroxy-2-methyl-2-butenyl 4-diphosphate + 2 Reduced ferredoxin + 2 H+ (R08210, EC 1.17.7.4). Catalysed by 4-hydroxy-3-methylbut-2-en-1-yl diphosphate reductase: ispH.
- 2,3-Dihydroxybenzoate <=> Enterochelin. 6 ATP + 3 2,3-Dihydroxybenzoate + 3 L-Serine <=> Enterochelin + 6 AMP + 6 Diphosphate (R07644, EC 6.3.2.14). Catalysed by enterobactin synthetase component D / holo-[acyl-carrier protein] synthase: ATY27_09625.
- L-Valine <=> 3-Methyl-2-oxobutanoic acid. L-Valine + Pyruvate <=> 3-Methyl-2-oxobutanoic acid + L-Alanine (R01215, EC 2.6.1.66). Catalysed by alanine-synthesizing transaminase: ATY27_15795.
- 2-Oxoglutarate <=> Succinyl-CoA. 2-Oxoglutarate + CoA + NAD+ <=> Succinyl-CoA + CO2 + NADH + H+ (R08549, EC 1.2.1.105). Catalysed by dihydrolipoyl dehydrogenase: ATY27_09155.
- L-Glutamate <=> 2-Oxoglutarate. 2 L-Glutamate + NADP+ <=> L-Glutamine + 2-Oxoglutarate + NADPH + H+ (R00114, EC 1.4.1.13). Catalysed by glutamate synthase (NADPH) large chain: gltB (ATY27_11065), gltB (ATY27_18590); glutamate synthase (NADPH) small chain: ATY27_11060, ATY27_18595.
- L-Glutamate <=> L-Glutamyl 5-phosphate. ATP + L-Glutamate <=> ADP + L-Glutamyl 5-phosphate (R00239, EC 2.7.2.11). Catalysed by glutamate 5-kinase: ATY27_07515.
- L-Glutamate <=> N-Acetyl-L-glutamate. Acetyl-CoA + L-Glutamate <=> CoA + N-Acetyl-L-glutamate (R00259, EC 2.3.1.1). Catalysed by amino-acid N-acetyltransferase: ATY27_07535.
- N-Acetyl-L-glutamate <=> N-Acetyl-L-glutamate 5-phosphate. ATP + N-Acetyl-L-glutamate <=> ADP + N-Acetyl-L-glutamate 5-phosphate (R02649, EC 2.7.2.8). Catalysed by acetylglutamate kinase: ATY27_07185, ATY27_17675.
- 3-Phospho-D-glycerate <=> 3-Phospho-D-glyceroyl phosphate. ATP + 3-Phospho-D-glycerate <=> ADP + 3-Phospho-D-glyceroyl phosphate (R01512, EC 2.7.2.3). Catalysed by phosphoglycerate kinase: ATY27_04170, ATY27_12770.
- 3-Phospho-D-glycerate <=> 3-Phosphonooxypyruvate. 3-Phospho-D-glycerate + NAD+ <=> 3-Phosphonooxypyruvate + NADH + H+ (R01513, EC 1.1.1.95). Catalysed by D-3-phosphoglycerate dehydrogenase / 2-oxoglutarate reductase: ATY27_00385.
- L-Serine <=> Pyruvate. L-Serine <=> Pyruvate + Ammonia (R00220, EC 4.3.1.17, 4.3.1.19). Catalysed by L-serine dehydratase: ATY27_13320; threonine dehydratase: ATY27_03325.
- L-Serine <=> O-Phospho-L-serine. O-Phospho-L-serine + H2O <=> L-Serine + Orthophosphate (R00582, EC 3.1.3.3). Catalysed by phosphoserine phosphatase: ATY27_10895, ATY27_18760.
- O-Phospho-L-serine <=> 3-Phosphonooxypyruvate. O-Phospho-L-serine + 2-Oxoglutarate <=> 3-Phosphonooxypyruvate + L-Glutamate (R04173, EC 2.6.1.52). Catalysed by phosphoserine aminotransferase: ATY27_14520.
- L-Homocysteine <=> L-Methionine. 5-Methyltetrahydrofolate + L-Homocysteine <=> Tetrahydrofolate + L-Methionine (R00946, EC 2.1.1.13). Catalysed by 5-methyltetrahydrofolate--homocysteine methyltransferase: ATY27_15855.
- 2-Oxo-5-methylthiopentanoic acid <=> Homomethionine. 2-Oxo-5-methylthiopentanoic acid + L-Amino acid <=> Homomethionine + 2-Oxo acid (R08622, EC 2.6.1.-). Catalysed by branched-chain amino acid aminotransferase: ATY27_03535.
- L-Homocysteine <=> L-Methionine. 5-Methyltetrahydropteroyltri-L-glutamate + L-Homocysteine <=> Tetrahydropteroyltri-L-glutamate + L-Methionine (R04405, EC 2.1.1.14). Catalysed by 5-methyltetrahydropteroyltriglutamate--homocysteine methyltransferase: ATY27_03415.
- 2-Phospho-D-glycerate <=> Phosphoenolpyruvate. 2-Phospho-D-glycerate <=> Phosphoenolpyruvate + H2O (R00658, EC 4.2.1.11). Catalysed by enolase 1/2/3: eno (ATY27_15955).
- 2-Phospho-D-glycerate <=> 3-Phospho-D-glycerate (R01518, EC 5.4.2.12). Catalysed by 2,3-bisphosphoglycerate-independent phosphoglycerate mutase: ATY27_06940, ATY27_17920.
- Ammonia <=> L-Glutamine. L-Glutamine + H2O <=> L-Glutamate + Ammonia (R00256, EC 6.3.5.5). Catalysed by carbamoyl-phosphate synthase large subunit: carB; carbamoyl-phosphate synthase small subunit: ATY27_10495, ATY27_19160.
- L-Proline <=> (S)-1-Pyrroline-5-carboxylate. L-Proline + NAD+ <=> (S)-1-Pyrroline-5-carboxylate + NADH + H+ (R01248, EC 1.5.1.2). Catalysed by pyrroline-5-carboxylate reductase: ATY27_04245, ATY27_12695.
- L-Proline <=> (S)-1-Pyrroline-5-carboxylate. L-Proline + NADP+ <=> (S)-1-Pyrroline-5-carboxylate + NADPH + H+ (R01251, EC 1.5.1.2). Catalysed by pyrroline-5-carboxylate reductase: ATY27_04245, ATY27_12695.
- L-Proline <=> (S)-1-Pyrroline-5-carboxylate. L-Proline + Quinone <=> (S)-1-Pyrroline-5-carboxylate + Hydroquinone (R01253, EC 1.5.5.2). Catalysed by RHH-type transcriptional regulator, proline utilization regulon repressor / proline dehydrogenase / delta 1-pyrroline-5-carboxylate dehydrogenase: putA (ATY27_17480).
- ATP + Glycerol <=> ADP + sn-Glycerol 3-phosphate (R00847, EC 2.7.1.30). Catalysed by glycerol kinase: ATY27_06780, ATY27_18080.
- Phosphatidylserine <=> Phosphatidylethanolamine. Phosphatidylserine <=> Phosphatidylethanolamine + CO2 (R02055, EC 4.1.1.65). Catalysed by phosphatidylserine decarboxylase: ATY27_09710.
- Phosphatidate <=> CDP-diacylglycerol. CTP + Phosphatidate <=> Diphosphate + CDP-diacylglycerol (R01799, EC 2.7.7.41). Catalysed by phosphatidate cytidylyltransferase: ATY27_01290.
- Phosphatidate <=> 1-Acyl-sn-glycerol 3-phosphate. Phosphatidate + CoA <=> 1-Acyl-sn-glycerol 3-phosphate + Acyl-CoA (R02241, EC 2.3.1.51). Catalysed by 1-acyl-sn-glycerol-3-phosphate acyltransferase: ATY27_17400.
- 1,2-Diacyl-sn-glycerol <=> Phosphatidate. ATP + 1,2-Diacyl-sn-glycerol <=> ADP + Phosphatidate (R02240, EC 2.7.1.107). Catalysed by diacylglycerol kinase (ATP): ATY27_02605, ATY27_06120, ATY27_08580.
- ADP <=> ATP. ATP + NDP <=> ADP + Nucleoside triphosphate (R00331, EC 2.7.4.6). Catalysed by nucleoside-diphosphate kinase: ATY27_16765.
- L-Glutamate 5-semialdehyde <=> L-Glutamyl 5-phosphate. L-Glutamate 5-semialdehyde + Orthophosphate + NADP+ <=> L-Glutamyl 5-phosphate + NADPH + H+ (R03313, EC 1.2.1.41). Catalysed by glutamate-5-semialdehyde dehydrogenase: ATY27_07520.
- N-Acetyl-L-glutamate 5-semialdehyde <=> N-Acetyl-L-glutamate 5-phosphate. N-Acetyl-L-glutamate 5-semialdehyde + Orthophosphate + NADP+ <=> N-Acetyl-L-glutamate 5-phosphate + NADPH + H+ (R03443, EC 1.2.1.38). Catalysed by N-acetyl-gamma-glutamyl-phosphate reductase: ATY27_07180, ATY27_17680.
- S-Adenosylmethioninamine + Putrescine <=> Spermidine. S-Adenosylmethioninamine + Putrescine <=> 5'-Methylthioadenosine + Spermidine (R01920, EC 2.5.1.16). Catalysed by spermidine synthase: ATY27_07505.
- sn-Glycerol 3-phosphate <=> Glycerone phosphate. sn-Glycerol 3-phosphate + NAD+ <=> Glycerone phosphate + NADH + H+ (R00842, EC 1.1.1.94). Catalysed by glycerol-3-phosphate dehydrogenase (NAD(P)+): ATY27_06960, ATY27_17900.
- sn-Glycerol 3-phosphate <=> Glycerone phosphate. sn-Glycerol 3-phosphate + NADP+ <=> Glycerone phosphate + NADPH + H+ (R00844, EC 1.1.1.94). Catalysed by glycerol-3-phosphate dehydrogenase (NAD(P)+): ATY27_06960, ATY27_17900.
- sn-Glycerol 3-phosphate <=> Glycerone phosphate. sn-Glycerol 3-phosphate + FAD <=> Glycerone phosphate + FADH2 (R00848, EC 1.1.5.3). Catalysed by glycerol-3-phosphate dehydrogenase: ATY27_07530.
- sn-Glycerol 3-phosphate <=> 1-Acyl-sn-glycerol 3-phosphate. Acyl phosphate + sn-Glycerol 3-phosphate <=> 1-Acyl-sn-glycerol 3-phosphate + Orthophosphate (R12241, EC 2.3.1.275). Catalysed by acyl phosphate:glycerol-3-phosphate acyltransferase: ATY27_17530.
- D-Ribulose 5-phosphate <=> D-Xylulose 5-phosphate (R01529, EC 5.1.3.1). Catalysed by ribulose-phosphate 3-epimerase: ATY27_07270, ATY27_17590.
- 2-Polyprenyl-3-methyl-6-methoxy-1,4-benzoquinone <=> 2-Polyprenyl-3-methyl-5-hydroxy-6-methoxy-1,4-benzoquinone. 2-Polyprenyl-3-methyl-6-methoxy-1,4-benzoquinone + Reduced acceptor + Oxygen <=> 2-Polyprenyl-3-methyl-5-hydroxy-6-methoxy-1,4-benzoquinone + Acceptor + H2O (R08775, EC 1.14.13.-). Catalysed by 3-demethoxyubiquinol 3-hydroxylase: ubiF.
- D-Fructose 6-phosphate <=> D-Fructose 1,6-bisphosphate. ATP + D-Fructose 6-phosphate <=> ADP + D-Fructose 1,6-bisphosphate (R00756, EC 2.7.1.11). Catalysed by 6-phosphofructokinase 1: ATY27_14725.
- D-Fructose 1,6-bisphosphate <=> Glycerone phosphate + D-Glyceraldehyde 3-phosphate (R01068, EC 4.1.2.13). Catalysed by fructose-bisphosphate aldolase, class II: ATY27_04165, ATY27_12775.
- D-Glyceraldehyde 3-phosphate <=> Glycerone phosphate (R01015, EC 5.3.1.1). Catalysed by triosephosphate isomerase (TIM): ATY27_10540, ATY27_19115.
- D-Glyceraldehyde 3-phosphate <=> 3-Phospho-D-glyceroyl phosphate. D-Glyceraldehyde 3-phosphate + Orthophosphate + NAD+ <=> 3-Phospho-D-glyceroyl phosphate + NADH + H+ (R01061, EC 1.2.1.12). Catalysed by glyceraldehyde 3-phosphate dehydrogenase (phosphorylating): ATY27_15505, gapA (ATY27_15540).
- D-Glyceraldehyde 3-phosphate + D-Fructose 6-phosphate <=> D-Erythrose 4-phosphate + D-Xylulose 5-phosphate. D-Fructose 6-phosphate + D-Glyceraldehyde 3-phosphate <=> D-Erythrose 4-phosphate + D-Xylulose 5-phosphate (R01067, EC 2.2.1.1). Catalysed by transketolase: ATY27_04180, ATY27_12760.
- D-Glyceraldehyde 3-phosphate + Sedoheptulose 7-phosphate <=> D-Xylulose 5-phosphate + D-Ribose 5-phosphate. Sedoheptulose 7-phosphate + D-Glyceraldehyde 3-phosphate <=> D-Ribose 5-phosphate + D-Xylulose 5-phosphate (R01641, EC 2.2.1.1). Catalysed by transketolase: ATY27_04180, ATY27_12760.
- D-Ribose 5-phosphate <=> 5-Phospho-alpha-D-ribose 1-diphosphate. ATP + D-Ribose 5-phosphate <=> AMP + 5-Phospho-alpha-D-ribose 1-diphosphate (R01049, EC 2.7.6.1). Catalysed by ribose-phosphate pyrophosphokinase: ATY27_10055, ATY27_19600.
- D-Ribose 5-phosphate <=> D-Ribulose 5-phosphate (R01056, EC 5.3.1.6). Catalysed by ribose 5-phosphate isomerase A: ATY27_00380.
- D-Glyceraldehyde 3-phosphate + Sedoheptulose 7-phosphate <=> D-Erythrose 4-phosphate + D-Fructose 6-phosphate. Sedoheptulose 7-phosphate + D-Glyceraldehyde 3-phosphate <=> D-Erythrose 4-phosphate + D-Fructose 6-phosphate (R08575, EC 2.2.1.2). Catalysed by transaldolase: ATY27_16185.
- D-Fructose 6-phosphate <=> D-Fructose 1,6-bisphosphate. D-Fructose 1,6-bisphosphate + H2O <=> D-Fructose 6-phosphate + Orthophosphate (R00762, EC 3.1.3.11). Catalysed by fructose-1,6-bisphosphatase I: ATY27_09925.
- 2-Oxoadipate <=> Glutaryl-CoA. 2-Oxoadipate + CoA + NAD+ <=> Glutaryl-CoA + CO2 + NADH + H+ (R01933, EC 1.2.1.-). Catalysed by dihydrolipoyl dehydrogenase: ATY27_09155.
- S-Adenosyl-L-methionine <=> S-Adenosylmethioninamine. S-Adenosyl-L-methionine + H+ <=> S-Adenosylmethioninamine + CO2 (R00178, EC 4.1.1.50). Catalysed by S-adenosylmethionine decarboxylase: ATY27_16865.
- L-Arginine <=> Agmatine. L-Arginine <=> Agmatine + CO2 (R00566, EC 4.1.1.19). Catalysed by arginine decarboxylase: ATY27_00350; arginine decarboxylase: ATY27_07500.
- Agmatine <=> N-Carbamoylputrescine. Agmatine + H2O <=> N-Carbamoylputrescine + Ammonia (R01416, EC 3.5.3.12). Catalysed by agmatine deiminase: ATY27_09995, ATY27_19660.
- Prephenate <=> 3-(4-Hydroxyphenyl)pyruvate. Prephenate + NAD+ <=> 3-(4-Hydroxyphenyl)pyruvate + CO2 + NADH + H+ (R01728, EC 1.3.1.12). Catalysed by chorismate mutase / prephenate dehydrogenase: tyrA.
- Isocitrate <=> 2-Oxoglutarate. Isocitrate + NAD+ <=> 2-Oxoglutarate + CO2 + NADH + H+ (R00709, EC 1.1.1.41). Catalysed by isocitrate dehydrogenase (NAD+): ATY27_01415.
- (S)-Malate <=> Fumarate. (S)-Malate <=> Fumarate + H2O (R01082, EC 4.2.1.2). Catalysed by fumarate hydratase, class I: ATY27_13335.
- D-Glucose 1-phosphate <=> alpha-D-Glucose 6-phosphate (R00959, EC 5.4.2.2). Catalysed by phosphoglucomutase: ATY27_14420.
- alpha-D-Glucose 6-phosphate <=> beta-D-Glucose 6-phosphate (R02739, EC 5.1.3.15, 5.3.1.9). Catalysed by glucose-6-phosphate 1-epimerase: ATY27_15545; glucose-6-phosphate isomerase: ATY27_16190.
- beta-D-Glucose 6-phosphate <=> D-Glucono-1,5-lactone 6-phosphate. beta-D-Glucose 6-phosphate + NADP+ <=> D-Glucono-1,5-lactone 6-phosphate + NADPH + H+ (R02736, EC 1.1.1.363, 1.1.1.49). Catalysed by glucose-6-phosphate 1-dehydrogenase: ATY27_14705.
- D-Glucono-1,5-lactone 6-phosphate <=> 6-Phospho-D-gluconate. D-Glucono-1,5-lactone 6-phosphate + H2O <=> 6-Phospho-D-gluconate (R02035, EC 3.1.1.31). Catalysed by 6-phosphogluconolactonase: ATY27_14700.
- 6-Phospho-D-gluconate <=> D-Ribulose 5-phosphate. 6-Phospho-D-gluconate + NADP+ <=> D-Ribulose 5-phosphate + CO2 + NADPH + H+ (R01528, EC 1.1.1.44). Catalysed by 6-phosphogluconate dehydrogenase: ATY27_15520.
- 6-Phospho-D-gluconate <=> D-Ribulose 5-phosphate. 6-Phospho-D-gluconate + NAD+ <=> D-Ribulose 5-phosphate + CO2 + NADH + H+ (R10221, EC 1.1.1.343). Catalysed by 6-phosphogluconate dehydrogenase: ATY27_15520.
- beta-D-Glucose 6-phosphate <=> D-Glucono-1,5-lactone 6-phosphate. beta-D-Glucose 6-phosphate + NAD+ <=> D-Glucono-1,5-lactone 6-phosphate + NADH + H+ (R10907, EC 1.1.1.363). Catalysed by glucose-6-phosphate 1-dehydrogenase: ATY27_14705.
- alpha-D-Glucose 6-phosphate <=> beta-D-Fructose 6-phosphate (R02740, EC 5.3.1.9). Catalysed by glucose-6-phosphate isomerase: ATY27_16190.
- alpha-D-Glucose 6-phosphate <=> D-Fructose 6-phosphate (R13199, EC 5.3.1.9). Catalysed by glucose-6-phosphate isomerase: ATY27_16190.
- D-Glucose 1-phosphate <=> D-Glucose 6-phosphate (R08639, EC 5.4.2.2). Catalysed by phosphoglucomutase: ATY27_14420.
- D-Glucose 6-phosphate <=> D-Glucose. ATP + D-Glucose <=> ADP + D-Glucose 6-phosphate (R00299, EC 2.7.1.2). Catalysed by glucokinase: ATY27_14690.
- D-Glucose <=> D-Glucono-1,5-lactone. D-Glucose + Quinone <=> D-Glucono-1,5-lactone + Hydroquinone (R00305, EC 1.1.5.9). Catalysed by glucose dehydrogenase: ATY27_06470, ATY27_18390.
- D-Glucono-1,5-lactone <=> D-Gluconic acid. D-Glucono-1,5-lactone + H2O <=> D-Gluconic acid (R01519, EC 3.1.1.17). Catalysed by gluconolactonase: ATY27_01500.
- D-Gluconic acid <=> 6-Phospho-D-gluconate. ATP + D-Gluconic acid <=> ADP + 6-Phospho-D-gluconate (R01737, EC 2.7.1.12). Catalysed by gluconokinase: ATY27_07980.
- D-Glucose 6-phosphate <=> D-Fructose 6-phosphate (R00771, EC 5.3.1.9). Catalysed by glucose-6-phosphate isomerase: ATY27_16190.
- 1D-myo-Inositol 3-phosphate <=> myo-Inositol. 1D-myo-Inositol 3-phosphate + H2O <=> myo-Inositol + Orthophosphate (R01187, EC 3.1.3.25). Catalysed by myo-inositol-1(or 4)-monophosphatase: ATY27_09500.
- Starch <=> D-Glucose 1-phosphate. Starch + Orthophosphate <=> Amylose + D-Glucose 1-phosphate (R02111, EC 2.4.1.1). Catalysed by glycogen phosphorylase: ATY27_14425; 4-alpha-glucanotransferase: ATY27_15535.
- Starch <=> Maltose + Dextrin. Starch <=> Dextrin + Maltose (R02112, EC 3.2.1.1). Catalysed by alpha-amylase: ATY27_03295.
- Maltodextrin <=> Maltose. Maltodextrin + H2O <=> Maltose (R11262, EC 3.2.1.1). Catalysed by alpha-amylase: ATY27_03295.
- L-Homoserine <=> O-Succinyl-L-homoserine. Succinyl-CoA + L-Homoserine <=> CoA + O-Succinyl-L-homoserine (R01777, EC 2.3.1.46). Catalysed by homoserine O-acetyltransferase/O-succinyltransferase: ATY27_06380, ATY27_18480; homoserine O-succinyltransferase/O-acetyltransferase: ATY27_15865.
- O-Succinyl-L-homoserine <=> Succinate + L-Cystathionine. O-Succinyl-L-homoserine + L-Cysteine <=> L-Cystathionine + Succinate (R03260, EC 2.5.1.48). Catalysed by cystathionine gamma-synthase: ATY27_07145, ATY27_17715.
- L-Threonine <=> Glycine. L-Threonine <=> Glycine + Acetaldehyde (R00751, EC 4.1.2.48). Catalysed by threonine aldolase: ATY27_15330.
- L-Threonine <=> 2-Oxobutanoate. L-Threonine <=> 2-Oxobutanoate + Ammonia (R00996, EC 4.3.1.19). Catalysed by threonine dehydratase: ATY27_03325.
- Penicillin <=> 6-Aminopenicillanate. Penicillin + H2O <=> Carboxylate + 6-Aminopenicillanate (R02170, EC 3.5.1.11). Catalysed by penicillin G amidase: ATY27_01870.
- Fe-coproporphyrin III <=> Coproporphyrin III. Fe-coproporphyrin III + 2 H+ <=> Coproporphyrin III + Fe2+ (R11329, EC 4.99.1.9). Catalysed by protoporphyrin/coproporphyrin ferrochelatase: hemH.
- Aminofructose 6-phosphate <=> Iminoerythrose 4-phosphate. Aminofructose 6-phosphate + D-Ribose 5-phosphate <=> Iminoerythrose 4-phosphate + Sedoheptulose 7-phosphate (R06590, EC 2.2.1.1). Catalysed by transketolase: ATY27_04180, ATY27_12760.
- AMP <=> ADP. ATP + AMP <=> 2 ADP (R00127, EC 2.7.4.3). Catalysed by adenylate kinase: ATY27_01110.
- IMP <=> 1-(5'-Phosphoribosyl)-5-formamido-4-imidazolecarboxamide. IMP + H2O <=> 1-(5'-Phosphoribosyl)-5-formamido-4-imidazolecarboxamide (R01127, EC 3.5.4.10). Catalysed by phosphoribosylaminoimidazolecarboxamide formyltransferase / IMP cyclohydrolase: purH (ATY27_09515).
- IMP <=> Xanthosine 5'-phosphate. IMP + NAD+ + H2O <=> Xanthosine 5'-phosphate + NADH + H+ (R01130, EC 1.1.1.205). Catalysed by IMP dehydrogenase: ATY27_16680.
- Xanthosine 5'-phosphate <=> Xanthine. Xanthosine 5'-phosphate + Diphosphate <=> Xanthine + 5-Phospho-alpha-D-ribose 1-diphosphate (R02142, EC 2.4.2.22). Catalysed by xanthine phosphoribosyltransferase: ATY27_10130, ATY27_19525.
- Xanthosine 5'-phosphate <=> Xanthosine. Xanthosine 5'-phosphate + H2O <=> Xanthosine + Orthophosphate (R02719, EC 3.1.3.5). Catalysed by 5'/3'-nucleotidase: ATY27_15925.
- Xanthosine <=> Xanthine. Xanthosine + Orthophosphate <=> Xanthine + alpha-D-Ribose 1-phosphate (R02297, EC 2.4.2.1). Catalysed by purine-nucleoside phosphorylase: deoD (ATY27_10125), deoD (ATY27_19530); purine/pyrimidine-nucleoside phosphorylase: ATY27_00360.
- L-Asparagine <=> L-Aspartate. L-Asparagine + H2O <=> L-Aspartate + Ammonia (R00485, EC 3.5.1.1). Catalysed by L-asparaginase: ansA (ATY27_15480); L-asparaginase / beta-aspartyl-peptidase: ATY27_14345.
- Sulfate <=> Adenylyl sulfate. ATP + Sulfate <=> Diphosphate + Adenylyl sulfate (R00529, EC 2.7.7.4). Catalysed by sulfate adenylyltransferase subunit 1: ATY27_03180; sulfate adenylyltransferase subunit 2: ATY27_03175.
- L-Asparagine <=> L-Aspartate. ATP + L-Aspartate + L-Glutamine + H2O <=> AMP + Diphosphate + L-Asparagine + L-Glutamate (R00578, EC 6.3.5.4). Catalysed by asparagine synthase (glutamine-hydrolysing): ATY27_00040, ATY27_03985, ATY27_12955, asnB (ATY27_13365).
- Ethanol <=> Acetaldehyde. Ethanol + NAD+ <=> Acetaldehyde + NADH + H+ (R00754, EC 1.1.1.1). Catalysed by S-(hydroxymethyl)glutathione dehydrogenase / alcohol dehydrogenase: ATY27_16940.
- 5-Phosphoribosylamine <=> 5-Phospho-alpha-D-ribose 1-diphosphate. 5-Phosphoribosylamine + Diphosphate + L-Glutamate <=> L-Glutamine + 5-Phospho-alpha-D-ribose 1-diphosphate + H2O (R01072, EC 2.4.2.14). Catalysed by amidophosphoribosyltransferase: ATY27_00985.
- L-Leucine <=> 4-Methyl-2-oxopentanoate. L-Leucine + 2-Oxoglutarate <=> 4-Methyl-2-oxopentanoate + L-Glutamate (R01090, EC 2.6.1.42). Catalysed by branched-chain amino acid aminotransferase: ATY27_03535.
- Butanoyl-CoA <=> Crotonoyl-CoA. Butanoyl-CoA + NAD+ <=> Crotonoyl-CoA + NADH + H+ (R01171, EC 1.3.1.44). Catalysed by enoyl-[acyl-carrier protein] reductase / trans-2-enoyl-CoA reductase (NAD+): ATY27_16300.
- beta-D-Glucose <=> beta-D-Glucose 6-phosphate. ATP + beta-D-Glucose <=> ADP + beta-D-Glucose 6-phosphate (R01600, EC 2.7.1.2). Catalysed by glucokinase: ATY27_14690.
- Apo-[acyl-carrier protein] <=> Acyl-carrier protein. CoA + Apo-[acyl-carrier protein] <=> Adenosine 3',5'-bisphosphate + Acyl-carrier protein (R01625, EC 2.7.8.7). Catalysed by holo-[acyl-carrier protein] synthase: ATY27_15995; enterobactin synthetase component D / holo-[acyl-carrier protein] synthase: ATY27_09625.
- alpha-D-Glucose <=> alpha-D-Glucose 6-phosphate. ATP + alpha-D-Glucose <=> ADP + alpha-D-Glucose 6-phosphate (R01786, EC 2.7.1.2). Catalysed by glucokinase: ATY27_14690.
- (S)-3-Hydroxybutanoyl-CoA <=> Acetoacetyl-CoA. (S)-3-Hydroxybutanoyl-CoA + NAD+ <=> Acetoacetyl-CoA + NADH + H+ (R01975, EC 1.1.1.35). Catalysed by 3-hydroxyacyl-CoA dehydrogenase / enoyl-CoA hydratase / 3-hydroxybutyryl-CoA epimerase: fadJ (ATY27_03805), fadJ (ATY27_13135); 3-hydroxyacyl-CoA dehydrogenase / enoyl-CoA hydratase / 3-hydroxybutyryl-CoA epimerase / enoyl-CoA isomerase: fadB (ATY27_02080).
- N-Acetylornithine <=> N-Acetyl-L-glutamate 5-semialdehyde. N-Acetylornithine + 2-Oxoglutarate <=> N-Acetyl-L-glutamate 5-semialdehyde + L-Glutamate (R02283, EC 2.6.1.11). Catalysed by acetylornithine/N-succinyldiaminopimelate aminotransferase: ATY27_14615, ATY27_16890.
- Prunasin <=> Mandelonitrile. Prunasin + H2O <=> Mandelonitrile + D-Glucose (R02558, EC 3.2.1.21). Catalysed by beta-glucosidase: ATY27_01550; beta-glucosidase: ATY27_01515.
- Prunasin <=> Amygdalin. Prunasin + D-Glucose <=> Amygdalin + H2O (R02985, EC 3.2.1.21). Catalysed by beta-glucosidase: ATY27_01550; beta-glucosidase: ATY27_01515.
- (S)-3-Hydroxybutanoyl-CoA <=> Crotonoyl-CoA. (S)-3-Hydroxybutanoyl-CoA <=> Crotonoyl-CoA + H2O (R03026, EC 4.2.1.17). Catalysed by 3-hydroxyacyl-CoA dehydrogenase / enoyl-CoA hydratase / 3-hydroxybutyryl-CoA epimerase: fadJ; 3-hydroxyacyl-CoA dehydrogenase / enoyl-CoA hydratase / 3-hydroxybutyryl-CoA epimerase / enoyl-CoA isomerase: fadB.
- Links (S)-2-Methylbutanoyl-CoA and CoA. (S)-2-Methylbutanoyl-CoA + Enzyme N6-(dihydrolipoyl)lysine <=> CoA + [Dihydrolipoyllysine-residue (2-methylpropanoyl)transferase] S-(2-methylbutanoyl)dihydrolipoyllysine (R03174, EC 2.3.1.168). Catalysed by 2-oxoisovalerate dehydrogenase E2 component (dihydrolipoyl transacylase): ATY27_15275.
- 5-Phosphoribosylamine <=> 5'-Phosphoribosylglycinamide. ATP + 5-Phosphoribosylamine + Glycine <=> ADP + Orthophosphate + 5'-Phosphoribosylglycinamide (R04144, EC 6.3.4.13). Catalysed by phosphoribosylamine---glycine ligase: ATY27_16835.
- 5'-Phosphoribosylglycinamide <=> 5'-Phosphoribosyl-N-formylglycinamide. 10-Formyltetrahydrofolate + 5'-Phosphoribosylglycinamide <=> Tetrahydrofolate + 5'-Phosphoribosyl-N-formylglycinamide (R04325, EC 2.1.2.2). Catalysed by phosphoribosylglycinamide formyltransferase 1: purN (ATY27_00910).
- 5'-Phosphoribosyl-N-formylglycinamide <=> 2-(Formamido)-N1-(5'-phosphoribosyl)acetamidine. ATP + 5'-Phosphoribosyl-N-formylglycinamide + L-Glutamine + H2O <=> ADP + Orthophosphate + 2-(Formamido)-N1-(5'-phosphoribosyl)acetamidine + L-Glutamate (R04463, EC 6.3.5.3). Catalysed by phosphoribosylformylglycinamidine synthase: ATY27_16655.
- 2-(Formamido)-N1-(5'-phosphoribosyl)acetamidine <=> Aminoimidazole ribotide. ATP + 2-(Formamido)-N1-(5'-phosphoribosyl)acetamidine <=> ADP + Orthophosphate + Aminoimidazole ribotide (R04208, EC 6.3.3.1). Catalysed by phosphoribosylformylglycinamidine cyclo-ligase: ATY27_00905.
- Aminoimidazole ribotide <=> 5-Carboxyamino-1-(5-phospho-D-ribosyl)imidazole. ATP + Aminoimidazole ribotide + HCO3- <=> ADP + Orthophosphate + 5-Carboxyamino-1-(5-phospho-D-ribosyl)imidazole (R07404, EC 6.3.4.18). Catalysed by 5-(carboxyamino)imidazole ribonucleotide synthase: ATY27_02015.
- 5-Carboxyamino-1-(5-phospho-D-ribosyl)imidazole <=> 1-(5-Phospho-D-ribosyl)-5-amino-4-imidazolecarboxylate (R07405, EC 5.4.99.18). Catalysed by 5-(carboxyamino)imidazole ribonucleotide mutase: ATY27_02010.
- 1-(5-Phospho-D-ribosyl)-5-amino-4-imidazolecarboxylate <=> 1-(5'-Phosphoribosyl)-5-amino-4-(N-succinocarboxamide)-imidazole. ATP + 1-(5-Phospho-D-ribosyl)-5-amino-4-imidazolecarboxylate + L-Aspartate <=> ADP + Orthophosphate + 1-(5'-Phosphoribosyl)-5-amino-4-(N-succinocarboxamide)-imidazole (R04591, EC 6.3.2.6). Catalysed by phosphoribosylaminoimidazole-succinocarboxamide synthase: ATY27_14120.
- 1-(5'-Phosphoribosyl)-5-amino-4-imidazolecarboxamide <=> 1-(5'-Phosphoribosyl)-5-formamido-4-imidazolecarboxamide. 10-Formyltetrahydrofolate + 1-(5'-Phosphoribosyl)-5-amino-4-imidazolecarboxamide <=> Tetrahydrofolate + 1-(5'-Phosphoribosyl)-5-formamido-4-imidazolecarboxamide (R04560, EC 2.1.2.3). Catalysed by phosphoribosylaminoimidazolecarboxamide formyltransferase / IMP cyclohydrolase: purH.
- 5'-Phosphoribosylglycinamide <=> 5'-Phosphoribosyl-N-formylglycinamide. Formate + ATP + 5'-Phosphoribosylglycinamide <=> ADP + Orthophosphate + 5'-Phosphoribosyl-N-formylglycinamide (R06974, EC 6.3.1.21). Catalysed by phosphoribosylglycinamide formyltransferase 2: purT (ATY27_07380).
- (2S,3S)-3-Hydroxy-2-methylbutanoyl-CoA <=> 2-Methylacetoacetyl-CoA. (2S,3S)-3-Hydroxy-2-methylbutanoyl-CoA + NAD+ <=> 2-Methylacetoacetyl-CoA + NADH + H+ (R04203, EC 1.1.1.35). Catalysed by 3-hydroxyacyl-CoA dehydrogenase / enoyl-CoA hydratase / 3-hydroxybutyryl-CoA epimerase: fadJ; 3-hydroxyacyl-CoA dehydrogenase / enoyl-CoA hydratase / 3-hydroxybutyryl-CoA epimerase / enoyl-CoA isomerase: fadB.
- (2S,3S)-3-Hydroxy-2-methylbutanoyl-CoA <=> 2-Methylbut-2-enoyl-CoA. (2S,3S)-3-Hydroxy-2-methylbutanoyl-CoA <=> 2-Methylbut-2-enoyl-CoA + H2O (R04204, EC 4.2.1.17). Catalysed by 3-hydroxyacyl-CoA dehydrogenase / enoyl-CoA hydratase / 3-hydroxybutyryl-CoA epimerase: fadJ; 3-hydroxyacyl-CoA dehydrogenase / enoyl-CoA hydratase / 3-hydroxybutyryl-CoA epimerase / enoyl-CoA isomerase: fadB.
- 2-Octaprenyl-3-methyl-5-hydroxy-6-methoxy-1,4-benzoquinone <=> Ubiquinone-8. 2-Octaprenyl-3-methyl-5-hydroxy-6-methoxy-1,4-benzoquinone + S-Adenosyl-L-methionine <=> Ubiquinone-8 + S-Adenosyl-L-homocysteine (R05614, EC 2.1.1.64). Catalysed by 2-polyprenyl-6-hydroxyphenyl methylase / 3-demethylubiquinone-9 3-methyltransferase: ATY27_14510.
- UDP-glucose <=> D-Glucose 1-phosphate. UTP + D-Glucose 1-phosphate <=> Diphosphate + UDP-glucose (R00289, EC 2.7.7.9). Catalysed by UTP--glucose-1-phosphate uridylyltransferase: ATY27_15745.
- D-Fructose <=> D-Fructose 6-phosphate. ATP + D-Fructose <=> ADP + D-Fructose 6-phosphate (R00760, EC 2.7.1.4). Catalysed by fructokinase: ATY27_09315.
- Sucrose <=> D-Fructose. Sucrose + H2O <=> D-Fructose + D-Glucose (R00801, EC 3.2.1.20). Catalysed by alpha-glucosidase: ATY27_05295, ATY27_11655.
- (S)-3-Methyl-2-oxopentanoic acid + Enzyme N6-(lipoyl)lysine <=> [Dihydrolipoyllysine-residue (2-methylpropanoyl)transferase] S-(2-methylbutanoyl)dihydrolipoyllysine + CO2 (R04225, EC 1.2.4.4). Catalysed by 2-oxoisovalerate dehydrogenase E1 component subunit alpha: ATY27_15285; 2-oxoisovalerate dehydrogenase E1 component subunit beta: ATY27_15280.
- Enzyme N6-(dihydrolipoyl)lysine + NAD+ <=> Enzyme N6-(lipoyl)lysine + NADH + H+ (R07618, EC 1.8.1.4). Catalysed by dihydrolipoyl dehydrogenase: ATY27_09155.

Other genes on the map:
- ATY27_07705: thiosulfate sulfurtransferase [K02439; EC 2.8.1.1]
- ATY27_14180: phosphate acyltransferase [K03621; EC 2.3.1.274]
- ATY27_10000: N-carbamoylputrescine amidase [K12251; EC 3.5.1.53]
- ATY27_19655: N-carbamoylputrescine amidase [K12251; EC 3.5.1.53]

Modules complete in this genome:
- Valine/isoleucine biosynthesis, pyruvate => valine / 2-oxobutanoate => isoleucine (M00019)
- Cysteine biosynthesis, serine => cysteine (M00021)
- Shikimate pathway, phosphoenolpyruvate + erythrose-4P => chorismate (M00022)
- Histidine biosynthesis, PRPP => histidine (M00026)
- Glyoxylate cycle (M00012)
- Threonine biosynthesis, aspartate => homoserine => threonine (M00018)

Related pathways:
- Glycolysis / Gluconeogenesis; Citrate cycle (TCA cycle); Pentose phosphate pathway; Ascorbate and aldarate metabolism; Mycolic acid biosynthesis; Ubiquinone and other terpenoid-quinone biosynthesis; Arginine biosynthesis; Purine metabolism; Alanine, aspartate and glutamate metabolism; Glycine, serine and threonine metabolism; Monobactam biosynthesis; Cysteine and methionine metabolism; Valine, leucine and isoleucine degradation; Valine, leucine and isoleucine biosynthesis; Lysine biosynthesis; Carbapenem biosynthesis; Histidine metabolism; Tryptophan metabolism; Phenylalanine, tyrosine and tryptophan biosynthesis; Novobiocin biosynthesis; Cyanoamino acid metabolism; Starch and sucrose metabolism; Streptomycin biosynthesis; Glycerophospholipid metabolism; alpha-Linolenic acid metabolism; Glyoxylate and dicarboxylate metabolism; Butanoate metabolism; Riboflavin metabolism; Pantothenate and CoA biosynthesis; Porphyrin metabolism; Terpenoid backbone biosynthesis; Biosynthesis of various plant secondary metabolites
